v4.1.2 (Halion1/dFBA-Y.lipo): Transport, ER membrane to cell envelope
Organism: Yarrowia lipolytica
7 reactions.

1. 1-phosphatidyl-1D-myo-inositol transport, ER membrane-cell envelope (y103869)
   1-phosphatidyl-1D-myo-inositol [endoplasmic reticulum membrane] ⇌ 1-phosphatidyl-1D-myo-inositol [cell envelope]
   Note: Collapsed lipid metabolism

2. phosphatidylcholine transport, ER membrane-cell envelope (y103877)
   phosphatidylcholine [endoplasmic reticulum membrane] ⇌ phosphatidylcholine [cell envelope]
   Note: Collapsed lipid metabolism

3. phosphatidylethanolamine transport, ER membrane-cell envelope (y103885)
   phosphatidylethanolamine [endoplasmic reticulum membrane] ⇌ phosphatidylethanolamine [cell envelope]
   Note: Collapsed lipid metabolism

4. phosphatidyl-L-serine transport, ER membrane-cell envelope (y103893)
   phosphatidyl-L-serine [endoplasmic reticulum membrane] ⇌ phosphatidyl-L-serine [cell envelope]
   Note: Collapsed lipid metabolism

5. phosphatidate transport, cell envelope-ER membrane (y103903)
   phosphatidate [cell envelope] ⇌ phosphatidate [endoplasmic reticulum membrane]
   Note: Collapsed lipid metabolism

6. 1-phosphatidyl-1D-myo-inositol 4-phosphate transport, cell envelope-ER membrane (y103911)
   1-phosphatidyl-1D-myo-inositol 4-phosphate [cell envelope] ⇌ 1-phosphatidyl-1D-myo-inositol 4-phosphate [endoplasmic reticulum membrane]
   Note: Collapsed lipid metabolism

7. 1-phosphatidyl-1D-myo-inositol 4,5-bisphosphate transport, cell envelope-ER membrane (y103919)
   1-phosphatidyl-1D-myo-inositol 4,5-bisphosphate [cell envelope] ⇌ 1-phosphatidyl-1D-myo-inositol 4,5-bisphosphate [endoplasmic reticulum membrane]
   Note: Collapsed lipid metabolism